AGORA2 Helicobacter pylori Hp P 2b: Vitamin B2 metabolism
Organism: Helicobacter pylori Hp P 2b
11 reactions and 10 genes.
Reactions are grouped by the subsystem they have in other AGORA2 strains.

reaction | equation | compartment | EC | gene rule | PMID
DB4PS: 3,4-Dihydroxy-2-butanone-4-phosphate synthase | D-ribulose 5-phosphate(2-) -> 3,4-dihydroxy-2-butanone 4-phosphate + Formate + proton | cytoplasm | 4.1.99.12 | 992099.3.888_6.peg | -
RBFSa: riboflavin synthase | 4-(1-D-Ribitylamino)-5-aminouracil + 3,4-dihydroxy-2-butanone 4-phosphate -> 6,7-Dimethyl-8-(1-D-ribityl)lumazine + 2 Water + hydrogenphosphate | cytoplasm | 2.5.1.9 | 992099.3.81_8.peg | -
RBFSb: riboflavin synthase | 2 6,7-Dimethyl-8-(1-D-ribityl)lumazine -> 4-(1-D-Ribitylamino)-5-aminouracil + Riboflavin | cytoplasm | 2.5.1.9 | 992099.3.63_10.peg | -
RBFK: Riboflavin Kinase | ATP + Riboflavin -> ADP + FMN + proton | cytoplasm | 2.7.1.26 | 992099.3.451_17_19.peg | -
FMNAT: FMN Adenylyltransferase | ATP + FMN + proton -> Flavin adenine dinucleotide oxidized + Diphosphate | cytoplasm | 2.7.7.2 | 992099.3.451_17_19.peg | -
DHPPDA2: diaminohydroxyphosphoribosylaminopryrimidine deaminase (25drapp) | 2,5-Diamino-6-(ribosylamino)-4-(3H)-pyrimidinone 5-phosphate + Water + proton -> 5-Amino-6-(5-phosphoribosylamino)uracil + Ammonium | cytoplasm | 3.5.4.26 | 992099.3.1589_2_5.peg | -
APRAUR: 5-amino-6-(5-phosphoribosylamino)uracil reductase | 5-Amino-6-(5-phosphoribosylamino)uracil + proton + Nicotinamide adenine dinucleotide phosphate - reduced -> 5-Amino-6-(5-phosphoribitylamino)uracil + Nicotinamide adenine dinucleotide phosphate | cytoplasm | 1.1.1.193 | 992099.3.1589_2_5.peg | -
FERO: Ferroxidase | 4 Fe2+ + 4 proton + O2 -> 4 Fe3+ + 2 Water | cytoplasm | 1.16.3.1 | AYS08_RS01590 | -
GTPCII: GTP cyclohydrolase II | GTP + 3 Water -> 2,5-Diamino-6-hydroxy-4-(5-phosphoribosylamino)-pyrimidine + Formate + 2 proton + Diphosphate | cytoplasm | 3.5.4.25 | 992099.3."885.peg or 992099.3.888_6".peg | -
DHPPDA: diaminohydroxyphosphoribosylaminopyrimidine deaminase | 2,5-Diamino-6-hydroxy-4-(5-phosphoribosylamino)-pyrimidine + Water + proton -> 5-Amino-6-(5-phosphoribosylamino)uracil + Ammonium | cytoplasm | 3.5.4.26 | AYS08_RS07600 and AYS08_RS07600 | -
GTPDPK: GTP diphosphokinase | ATP + GTP -> AMP + Guanosine 3-diphosphate 5-triphosphate + proton | cytoplasm | 2.7.6.5 | AYS08_RS04110 | -

Genes: 992099.3.1589_2_5.peg, 992099.3.888_6.peg, AYS08_RS07600, AYS08_RS01590, 992099.3.451_17_19.peg, 992099.3."885.peg, 992099.3.888_6".peg, AYS08_RS04110, 992099.3.81_8.peg, 992099.3.63_10.peg